Metabolic pathways - Enhydra lutris kenyoni (northern sea otter) (part 8 of 14)
KEGG pathway elk01100
Organism: Enhydra lutris kenyoni (northern sea otter) (Eukaryotes > Animals > Mammals > Carnivora)
The steps and any description are KEGG's general ones. This genome's genes are matched to them by orthology.

Further reactions:
  L-erythro-4-Hydroxyglutamate <=> L-4-Hydroxyglutamate semialdehyde. L-erythro-4-Hydroxyglutamate + NADH + H+ <=> L-4-Hydroxyglutamate semialdehyde + NAD+ + H2O (R05051, EC 1.2.1.88). Catalysed by 1-pyrroline-5-carboxylate dehydrogenase: 111154830.
  L-Serine + Glyoxylate <=> Glycine + Hydroxypyruvate. L-Serine + Pyruvate <=> Hydroxypyruvate + L-Alanine (R00585, EC 2.6.1.51). Catalysed by alanine-glyoxylate transaminase / serine-glyoxylate transaminase / serine-pyruvate transaminase: AGXT.
  Pyridoxine <=> Pyridoxine phosphate. ATP + Pyridoxine <=> ADP + Pyridoxine phosphate (R01909, EC 2.7.1.35). Catalysed by pyridoxine kinase: 111155747.
  Pyridoxine <=> Pyridoxine phosphate. Pyridoxine + Orthophosphate <=> Pyridoxine phosphate + H2O (R01911, EC 3.1.3.74). Catalysed by pyridoxal phosphatase: PDXP (111157494); pyridoxal phosphate phosphatase PHOSPHO2: 111141350.
  Hydroxypyruvate <=> 2-Hydroxy-3-oxopropanoate (R01394, EC 5.3.1.22). Catalysed by hydroxypyruvate isomerase: 111143623.
  Glycine <=> L-2-Amino-3-oxobutanoic acid. Acetyl-CoA + Glycine <=> CoA + L-2-Amino-3-oxobutanoic acid (R00371, EC 2.3.1.29). Catalysed by glycine C-acetyltransferase: 111157701.
  Glycine <=> L-Threonine. L-Threonine <=> Glycine + Acetaldehyde (R00751, EC 4.1.2.48). Catalysed by threonine aldolase: 111160413.
  L-Threonine <=> L-2-Amino-3-oxobutanoic acid. L-Threonine + NAD+ <=> L-2-Amino-3-oxobutanoic acid + NADH + H+ (R01465, EC 1.1.1.103). Catalysed by threonine 3-dehydrogenase: 111157793.
  L-Aspartate <=> N-Acetyl-L-aspartate. Acetyl-CoA + L-Aspartate <=> CoA + N-Acetyl-L-aspartate (R00487, EC 2.3.1.17). Catalysed by aspartate N-acetyltransferase: ASPNAT (111148887).
  L-Aspartate <=> N-Acetyl-L-aspartate. N-Acetyl-L-aspartate + H2O <=> Acetate + L-Aspartate (R00488, EC 3.5.1.15). Catalysed by aspartoacylase: 111158807.
  D-Aspartate <=> Oxaloacetate. D-Aspartate + H2O + Oxygen <=> Oxaloacetate + Ammonia + Hydrogen peroxide (R00359, EC 1.4.3.1). Catalysed by D-aspartate oxidase: 111158305.
  Acetate <=> Acetyl-CoA. Acetyl-CoA + H2O <=> CoA + Acetate (R00227, EC 3.1.2.1). Catalysed by acetyl-CoA hydrolase: 111148302.
  Acetate <=> Acetyl adenylate. ATP + Acetate <=> Diphosphate + Acetyl adenylate (R00316, EC 6.2.1.1). Catalysed by acetyl-CoA synthetase: 111141334, 111141441.
  Acetyl adenylate <=> Acetyl-CoA. Acetyl adenylate + CoA <=> AMP + Acetyl-CoA (R00236, EC 6.2.1.1). Catalysed by acetyl-CoA synthetase: 111141334, 111141441.
  Acetaldehyde <=> Acetate. Acetaldehyde + NAD+ + H2O <=> Acetate + NADH + H+ (R00710, EC 1.2.1.3). Catalysed by aldehyde dehydrogenase (NAD+): 111139236, ALDH1B1, ALDH2, 111160627; aldehyde dehydrogenase family 9 member A1: 111151106; aldehyde dehydrogenase family 7 member A1: 111148305.
  Acetaldehyde <=> Acetate. Acetaldehyde + NADP+ + H2O <=> Acetate + NADPH + H+ (R00711, EC 1.2.1.5). Catalysed by aldehyde dehydrogenase (NAD(P)+): ALDH3A1, 111149679, 111150009.
  Pyruvate <=> (R)-Lactate. (R)-Lactate + 2 Ferricytochrome c <=> Pyruvate + 2 Ferrocytochrome c + 2 H+ (R00197, EC 1.1.2.4). Catalysed by D-lactate dehydrogenase (cytochrome): LDHD (111153014).
  Acetyl phosphate <=> Acetate. Acetyl phosphate + H2O <=> Acetate + Orthophosphate (R00317, EC 3.6.1.7). Catalysed by acylphosphatase: 111148158, 111148590.
  Pyruvate <=> Acetyl-CoA. Pyruvate + CoA + NAD+ <=> Acetyl-CoA + CO2 + NADH + H+ (R00209, EC 1.2.1.104). Catalysed by pyruvate dehydrogenase E1 component subunit alpha: PDHA1 (111150409), PDHA2 (111157464); pyruvate dehydrogenase E1 component subunit beta: PDHB (111144180); dihydrolipoyl dehydrogenase: 111155288; pyruvate dehydrogenase E2 component (dihydrolipoyllysine-residue acetyltransferase): 111153737.
  Pyruvate <=> (S)-Lactate. (S)-Lactate + NAD+ <=> Pyruvate + NADH + H+ (R00703, EC 1.1.1.27). Catalysed by L-lactate dehydrogenase: 111149522, 111149579, 111149940, 111157262, 111158686, LDHB (111161324).
  Pyruvate <=> L-Cysteine. L-Cysteine + H2O <=> Hydrogen sulfide + Pyruvate + Ammonia (R00782, EC 4.4.1.1, 4.4.1.13). Catalysed by kynurenine---oxoglutarate transaminase / cysteine-S-conjugate beta-lyase / glutamine---phenylpyruvate transaminase: 111143247, 111145541; cystathionine gamma-lyase: 111143199.
  L-Cystine <=> Thiocysteine. L-Cystine + H2O <=> Pyruvate + Ammonia + Thiocysteine (R02408, EC 4.4.1.1, 4.4.1.13). Catalysed by kynurenine---oxoglutarate transaminase / cysteine-S-conjugate beta-lyase / glutamine---phenylpyruvate transaminase: 111143247, 111145541; cystathionine gamma-lyase: 111143199.
  L-Cysteate <=> 3-Sulfopyruvate. L-Cysteate + 2-Oxoglutarate <=> 3-Sulfopyruvate + L-Glutamate (R02433, EC 2.6.1.1). Catalysed by aspartate aminotransferase, cytoplasmic: 111144929; aspartate aminotransferase, mitochondrial: 111157388.
  Pyruvate <=> Mercaptopyruvate. Mercaptopyruvate + Thioredoxin <=> Hydrogen sulfide + Pyruvate + Thioredoxin disulfide (R03105, EC 2.8.1.2). Catalysed by thiosulfate/3-mercaptopyruvate sulfurtransferase: 111157571, 111157641.
  Mercaptopyruvate <=> L-Cysteine. L-Cysteine + 2-Oxoglutarate <=> Mercaptopyruvate + L-Glutamate (R00895, EC 2.6.1.3). Catalysed by cysteine transaminase: 111145338.
  3-Sulfinylpyruvate <=> 3-Sulfino-L-alanine. 3-Sulfino-L-alanine + 2-Oxoglutarate <=> 3-Sulfinylpyruvate + L-Glutamate (R02619, EC 2.6.1.1). Catalysed by aspartate aminotransferase, cytoplasmic: 111144929; aspartate aminotransferase, mitochondrial: 111157388.
  3-Sulfino-L-alanine <=> L-Cysteine. L-Cysteine + Oxygen <=> 3-Sulfino-L-alanine (R00893, EC 1.13.11.20). Catalysed by cysteine dioxygenase: 111158895.
  L-Cysteine + [Enzyme]-cysteine <=> [Enzyme]-S-sulfanylcysteine. [Enzyme]-cysteine + L-Cysteine <=> [Enzyme]-S-sulfanylcysteine + L-Alanine (R07460, EC 2.8.1.7). Catalysed by cysteine desulfurase: NFS1 (111141778).
  3-Sulfino-L-alanine <=> Hypotaurine. 3-Sulfino-L-alanine <=> Hypotaurine + CO2 (R02466, EC 4.1.1.15, 4.1.1.29). Catalysed by glutamate decarboxylase: 111139699, 111149803, 111154283; sulfinoalanine decarboxylase / aspartate 1-decarboxylase: 111157776, GADL1.
  Taurine <=> L-Cysteate. L-Cysteate <=> Taurine + CO2 (R01682, EC 4.1.1.15, 4.1.1.29). Catalysed by glutamate decarboxylase: 111139699, 111149803, 111154283; sulfinoalanine decarboxylase / aspartate 1-decarboxylase: 111157776, GADL1.
  Hypotaurine <=> Taurine. Hypotaurine + NADPH + H+ + Oxygen <=> Taurine + NADP+ + H2O (R12959, EC 1.8.1.-). Catalysed by dimethylaniline monooxygenase (N-oxide forming) / hypotaurine monooxygenase: FMO2 (111150662), FMO1 (111150806), 111150814, FMO4 (111150843), 111150857, 111151178, FMO5 (111161999).
  Mercaptopyruvate <=> L-Cysteine. L-Cysteine + 2-Oxoglutarate <=> Mercaptopyruvate + Glutamate (R00896, EC 2.6.1.1). Catalysed by aspartate aminotransferase, cytoplasmic: 111144929; aspartate aminotransferase, mitochondrial: 111157388.
  Phosphoenolpyruvate <=> Pyruvate. Nucleoside triphosphate + Pyruvate <=> NDP + Phosphoenolpyruvate (R02320, EC 2.7.1.40). Catalysed by pyruvate kinase: 111153359; pyruvate kinase isozymes R/L: 111138942.
  Oxaloacetate <=> L-Aspartate. L-Aspartate + H2O + Oxygen <=> Oxaloacetate + Ammonia + Hydrogen peroxide (R00357, EC 1.4.3.2). Catalysed by L-amino-acid oxidase: 111142798, 111160542.
  2-Oxoglutarate <=> Succinyl-CoA. 2-Oxoglutarate + CoA + NAD+ <=> Succinyl-CoA + CO2 + NADH + H+ (R08549, EC 1.2.1.105). Catalysed by 2-oxoglutarate dehydrogenase E1 component: OGDHL, OGDH; dihydrolipoyl dehydrogenase: 111155288; 2-oxoglutarate dehydrogenase E2 component (dihydrolipoamide succinyltransferase): 111148511.
  D-Glutamate <=> D-Glutamine. D-Glutamine + H2O <=> D-Glutamate + Ammonia (R01579, EC 3.5.1.2). Catalysed by glutaminase: 111142001, 111160161.
  D-Glutamate <=> 5-Oxo-D-proline. D-Glutamate <=> 5-Oxo-D-proline + H2O (R01583, EC 4.2.1.48). Catalysed by D-glutamate cyclase: 111148542.
  trans,trans-Farnesyl diphosphate <=> Squalene. 2 trans,trans-Farnesyl diphosphate + NADPH + H+ <=> Squalene + 2 Diphosphate + NADP+ (R06223, EC 2.5.1.21). Catalysed by farnesyl-diphosphate farnesyltransferase: 111156663.
  Lanosterol <=> 4,4-Dimethyl-5alpha-cholesta-8,14,24-trien-3beta-ol. Lanosterol + 6 Reduced ferredoxin + 6 H+ + 3 Oxygen <=> 4,4-Dimethyl-5alpha-cholesta-8,14,24-trien-3beta-ol + Formate + 6 Oxidized ferredoxin + 4 H2O (R12323, EC 1.14.15.36). Catalysed by sterol 14alpha-demethylase: 111147264.
  Zymosterol <=> 5alpha-Cholesta-7,24-dien-3beta-ol (R04804, EC 5.3.3.5). Catalysed by cholestenol Delta-isomerase: EBP.
  Desmosterol <=> Cholesterol. Cholesterol + NADP+ <=> Desmosterol + H+ + NADPH (R01457, EC 1.3.1.72). Catalysed by Delta24-sterol reductase: 111143075.
  7-Dehydrodesmosterol <=> 7-Dehydrocholesterol. 7-Dehydrodesmosterol + NADPH + H+ <=> 7-Dehydrocholesterol + NADP+ (R07507, EC 1.3.1.72). Catalysed by Delta24-sterol reductase: 111143075.
  Lathosterol <=> 5alpha-Cholesta-7,24-dien-3beta-ol. Lathosterol + NADP+ <=> 5alpha-Cholesta-7,24-dien-3beta-ol + NADPH + H+ (R05703, EC 1.3.1.72). Catalysed by Delta24-sterol reductase: 111143075.
  2-Methylpropanoyl-CoA <=> 2-Methylprop-2-enoyl-CoA. 2-Methylpropanoyl-CoA + Acceptor <=> 2-Methylprop-2-enoyl-CoA + Reduced acceptor (R02661, EC 1.3.8.1, 1.3.8.5, 1.3.8.7, 1.3.99.-). Catalysed by butyryl-CoA dehydrogenase: 111156416; acyl-CoA dehydrogenase: 111143093; short-chain 2-methylacyl-CoA dehydrogenase: 111145042; isobutyryl-CoA dehydrogenase: 111153755.
  2-Methylprop-2-enoyl-CoA <=> (S)-3-Hydroxyisobutyryl-CoA. 2-Methylprop-2-enoyl-CoA + H2O <=> (S)-3-Hydroxyisobutyryl-CoA (R04224, EC 4.2.1.17). Catalysed by enoyl-CoA hydratase: 111145284, 111145366; enoyl-CoA hydratase / 3-hydroxyacyl-CoA dehydrogenase / 3,2-trans-enoyl-CoA isomerase: 111150208; enoyl-CoA hydratase / long-chain 3-hydroxyacyl-CoA dehydrogenase: 111154088.
  (S)-3-Hydroxyisobutyryl-CoA <=> (S)-3-Hydroxyisobutyrate. (S)-3-Hydroxyisobutyryl-CoA + H2O <=> CoA + (S)-3-Hydroxyisobutyrate (R05064, EC 3.1.2.4). Catalysed by 3-hydroxyisobutyryl-CoA hydrolase: 111141560.
  (S)-3-Hydroxyisobutyrate <=> (S)-Methylmalonate semialdehyde. (S)-3-Hydroxyisobutyrate + NAD+ <=> (S)-Methylmalonate semialdehyde + NADH + H+ (R05066, EC 1.1.1.31). Catalysed by 3-hydroxyisobutyrate dehydrogenase: 111147347.
  (S)-Methylmalonate semialdehyde <=> Propanoyl-CoA. (S)-Methylmalonate semialdehyde + CoA + NAD+ <=> Propanoyl-CoA + CO2 + NADH + H+ (R00935, EC 1.2.1.27). Catalysed by malonate-semialdehyde dehydrogenase (acetylating) / methylmalonate-semialdehyde dehydrogenase: ALDH6A1.
  (S)-Methylmalonate semialdehyde <=> Methylmalonate. (S)-Methylmalonate semialdehyde + NAD+ + H2O <=> Methylmalonate + NADH + H+ (R03869, EC 1.2.1.3). Catalysed by aldehyde dehydrogenase (NAD+): 111139236, ALDH1B1, ALDH2, 111160627; aldehyde dehydrogenase family 9 member A1: 111151106; aldehyde dehydrogenase family 7 member A1: 111148305.
  (S)-Methylmalonate semialdehyde <=> Methylmalonate. Methylmalonate + Hydrogen peroxide <=> (S)-Methylmalonate semialdehyde + Oxygen + H2O (R03871, EC 1.2.3.1). Catalysed by aldehyde oxidase: 111141059, 111142784, 111153602.
  (S)-Methylmalonate semialdehyde <=> L-3-Aminoisobutanoate. L-3-Aminoisobutanoate + 2-Oxoglutarate <=> (S)-Methylmalonate semialdehyde + L-Glutamate (R04188, EC 2.6.1.22). Catalysed by 4-aminobutyrate aminotransferase / (S)-3-amino-2-methylpropionate transaminase: 111156046.
  2-Methylpropanoyl-CoA <=> [Dihydrolipoyllysine-residue (2-methylpropanoyl)transferase] S-(2-methylpropanoyl)dihydrolipoyllysine. 2-Methylpropanoyl-CoA + Enzyme N6-(dihydrolipoyl)lysine <=> CoA + [Dihydrolipoyllysine-residue (2-methylpropanoyl)transferase] S-(2-methylpropanoyl)dihydrolipoyllysine (R02662, EC 2.3.1.168). Catalysed by 2-oxoisovalerate dehydrogenase E2 component (dihydrolipoyl transacylase): 111143074.
  (9Z,12Z,15Z)-Octadecatrienoic acid <=> Phosphatidylcholine. Phosphatidylcholine + H2O <=> 1-Acyl-sn-glycero-3-phosphocholine + (9Z,12Z,15Z)-Octadecatrienoic acid (R07859, EC 3.1.1.4). Catalysed by secretory phospholipase A2: 111145232, 111154579, PLA2G5 (111154809), 111154917, 111154927, 111154930, 111156262, 111156318, 111157595, 111160096; phospholipase B1, membrane-associated: 111139296; cytosolic phospholipase A2: 111140157, 111140619, 111150782, 111160468, 111162039; calcium-independent phospholipase A2: 111157482; HRAS-like suppressor 3: 111149407.
  Phosphatidylcholine <=> Phosphatidate. Phosphatidylcholine + H2O <=> Phosphatidate + Choline (R01310, EC 3.1.4.4). Catalysed by phospholipase D1/2: 111150121, 111161193; phospholipase D3/4: PLD4 (111148687), PLD3 (111161444).
  Phosphatidylcholine <=> Phosphatidylserine. Phosphatidylcholine + L-Serine <=> Phosphatidylserine + Choline (R07377). Catalysed by phosphatidylserine synthase 1: 111146565.
  (9Z,12Z,15Z)-Octadecatrienoic acid <=> Phosphatidylcholine. Phosphatidylcholine + H2O <=> 2-Acyl-sn-glycero-3-phosphocholine + (9Z,12Z,15Z)-Octadecatrienoic acid (R07860, EC 3.1.1.32). Catalysed by HRAS-like suppressor 3: 111149407.
  Phenylpyruvate <=> 2-Hydroxyphenylacetate. Phenylpyruvate + Oxygen <=> 2-Hydroxyphenylacetate + CO2 (R01372, EC 1.13.11.27). Catalysed by 4-hydroxyphenylpyruvate dioxygenase: 111156374.
  Phenylpyruvate <=> 2-Hydroxy-3-phenylpropenoate (R01378, EC 5.3.2.1). Catalysed by phenylpyruvate tautomerase: 111142602.
  L-Phenylalanine <=> Phenylpyruvate. L-Phenylalanine + H2O + Oxygen <=> Phenylpyruvate + Ammonia + Hydrogen peroxide (R00689, EC 1.4.3.2). Catalysed by L-amino-acid oxidase: 111142798, 111160542.
  Phenylacetic acid <=> Phenylacetaldehyde. Phenylacetaldehyde + NAD+ + H2O <=> Phenylacetic acid + NADH + H+ (R02536, EC 1.2.1.5). Catalysed by aldehyde dehydrogenase (NAD(P)+): ALDH3A1, 111149679, 111150009.
  Phenylacetic acid <=> Phenylacetaldehyde. Phenylacetaldehyde + NADP+ + H2O <=> Phenylacetic acid + NADPH + H+ (R02537, EC 1.2.1.5). Catalysed by aldehyde dehydrogenase (NAD(P)+): ALDH3A1, 111149679, 111150009.
  3-Fumarylpyruvate <=> Fumarate + Pyruvate. 3-Fumarylpyruvate + H2O <=> Fumarate + Pyruvate (R01085, EC 3.7.1.5). Catalysed by acylpyruvate hydrolase: FAHD1 (111156081).
  Gentisate aldehyde <=> 2,5-Dihydroxybenzoate. 2,5-Dihydroxybenzoate + Hydrogen peroxide <=> Gentisate aldehyde + Oxygen + H2O (R02657, EC 1.2.3.1). Catalysed by aldehyde oxidase: 111141059, 111142784, 111153602.
  L-Phenylalanine <=> Phenethylamine. L-Phenylalanine <=> Phenethylamine + CO2 (R00699, EC 4.1.1.28). Catalysed by aromatic-L-amino-acid/L-tryptophan decarboxylase: 111157035.
  L-Phenylalanine <=> L-Tyrosine. Tetrahydrobiopterin + L-Phenylalanine + Oxygen <=> Dihydrobiopterin + L-Tyrosine + H2O (R01795, EC 1.14.16.1). Catalysed by phenylalanine-4-hydroxylase: 111142182.
  L-Tyrosine + 3,4-Dihydroxy-L-phenylalanine <=> Dopaquinone. 3,4-Dihydroxy-L-phenylalanine + L-Tyrosine + Oxygen <=> Dopaquinone + 3,4-Dihydroxy-L-phenylalanine + H2O (R02078, EC 1.14.18.1). Catalysed by tyrosinase: 111154441.
  3-(4-Hydroxyphenyl)pyruvate <=> 2-Hydroxy-3-(4-hydroxyphenyl)propenoate (R03342, EC 5.3.2.1). Catalysed by phenylpyruvate tautomerase: 111142602.
  4-Hydroxyphenylacetaldehyde <=> 4-Hydroxyphenylacetate. 4-Hydroxyphenylacetaldehyde + NAD+ + H2O <=> 4-Hydroxyphenylacetate + NADH + H+ (R02695, EC 1.2.1.5). Catalysed by aldehyde dehydrogenase (NAD(P)+): ALDH3A1, 111149679, 111150009.
  4-Hydroxyphenylacetaldehyde <=> 4-Hydroxyphenylacetate. 4-Hydroxyphenylacetaldehyde + NADP+ + H2O <=> 4-Hydroxyphenylacetate + NADPH + H+ (R02697, EC 1.2.1.5). Catalysed by aldehyde dehydrogenase (NAD(P)+): ALDH3A1, 111149679, 111150009.
  Mandelonitrile <=> Prunasin. Prunasin + H2O <=> Mandelonitrile + D-Glucose (R02558, EC 3.2.1.21). Catalysed by beta-glucosidase: 111149295.
  Prunasin <=> Amygdalin. Prunasin + D-Glucose <=> Amygdalin + H2O (R02985, EC 3.2.1.21). Catalysed by beta-glucosidase: 111149295.
  Quercetin <=> Isoquercitrin. Isoquercitrin + H2O <=> Quercetin + beta-D-Glucose (R13065, EC 3.2.1.21). Catalysed by beta-glucosidase: 111149295.
  4-Coumaryl alcohol <=> p-Hydroxyphenyl lignin (R04007, EC 1.11.1.7). Catalysed by peroxiredoxin 6: 111150754, 111159025.
  Coniferyl alcohol <=> Guaiacyl lignin (R02596, EC 1.11.1.7). Catalysed by peroxiredoxin 6: 111150754, 111159025.
  Sinapyl alcohol <=> Syringyl lignin (R03919, EC 1.11.1.7). Catalysed by peroxiredoxin 6: 111150754, 111159025.
  cis-Aconitate <=> Itaconate. cis-Aconitate <=> Itaconate + CO2 (R02243, EC 4.1.1.6). Catalysed by aconitate decarboxylase: 111147125.
  Citrate <=> beta-Citryl-L-glutamate. ATP + Citrate + L-Glutamate <=> ADP + Orthophosphate + beta-Citryl-L-glutamate (R10677, EC 6.3.1.17). Catalysed by beta-citrylglutamate/N-acetylaspartylglutamate synthase: 111142053.
  3-Phospho-D-glyceroyl phosphate <=> 2,3-Bisphospho-D-glycerate (R01662, EC 5.4.2.4). Catalysed by bisphosphoglycerate/phosphoglycerate mutase: 111151975.
  2,3-Bisphospho-D-glycerate <=> 3-Phospho-D-glycerate. 2,3-Bisphospho-D-glycerate + Protein histidine <=> 3-Phospho-D-glycerate + Protein N(tau)-phospho-L-histidine (R01516, EC 5.4.2.11). Catalysed by bisphosphoglycerate/phosphoglycerate mutase: 111151975.
  2,3-Bisphospho-D-glycerate <=> 2-Phospho-D-glycerate. 2,3-Bisphospho-D-glycerate + H2O <=> 2-Phospho-D-glycerate + Orthophosphate (R09532, EC 3.1.3.80). Catalysed by multiple inositol-polyphosphate phosphatase / 2,3-bisphosphoglycerate 3-phosphatase: 111144977.
  D-Ribulose 5-phosphate <=> D-Ribulose. ATP + D-Ribulose <=> ADP + D-Ribulose 5-phosphate (R01526, EC 2.7.1.47). Catalysed by D-ribulokinase: 111143154.
  GTP <=> GMP. GTP + H2O <=> GMP + Diphosphate (R00426, EC 3.6.1.9). Catalysed by ectonucleotide pyrophosphatase/phosphodiesterase family member 1/3: 111147510, 111147804.
  GMP <=> GDP. GDP + H2O <=> GMP + Orthophosphate (R00328, EC 3.6.1.5, 3.6.1.6). Catalysed by apyrase: 111145332, 111146334, 111159131; ectonucleoside triphosphate diphosphohydrolase 5/6: ENTPD5 (111148573), ENTPD6 (111156630); soluble calcium-activated nucleotidase 1: 111160259; ectonucleoside triphosphate diphosphohydrolase 4: 111156836.
  GDP <=> GTP. GTP + H2O <=> GDP + Orthophosphate (R00335, EC 3.6.1.5). Catalysed by apyrase: 111145332, 111146334, 111159131.
  Guanosine 3'-diphosphate 5'-triphosphate <=> Guanosine 3',5'-bis(diphosphate). Guanosine 3'-diphosphate 5'-triphosphate + H2O <=> Guanosine 3',5'-bis(diphosphate) + Orthophosphate (R03409, EC 3.6.1.11). Catalysed by exopolyphosphatase: 111162028.
  Guanosine 3',5'-bis(diphosphate) <=> GDP. Guanosine 3',5'-bis(diphosphate) + H2O <=> GDP + Diphosphate (R00336, EC 3.1.7.2). Catalysed by guanosine-3',5'-bis(diphosphate) 3'-pyrophosphohydrolase: 111152620.
  GDP <=> GTP. GTP + Pyruvate <=> GDP + Phosphoenolpyruvate (R00430, EC 2.7.1.40). Catalysed by pyruvate kinase: 111153359; pyruvate kinase isozymes R/L: 111138942.
  GTP <=> 3',5'-Cyclic GMP. GTP <=> 3',5'-Cyclic GMP + Diphosphate (R00434, EC 4.6.1.1, 4.6.1.2). Catalysed by adenylate cyclase 1: 111157054; adenylate cyclase 2: 111153427; adenylate cyclase 3: ADCY3 (111154044); adenylate cyclase 4: 111162403; adenylate cyclase 5: 111155044; adenylate cyclase 6: 111157825; adenylate cyclase 7: 111157326; adenylate cyclase 8: 111146667; adenylate cyclase 9: 111156133; adenylate cyclase 10: 111147511, ADCY10 (111150861); guanylate cyclase soluble subunit alpha: 111153821, GUCY1A1 (111155838); guanylate cyclase soluble subunit beta: 111147095, GUCY1B1 (111154115); heat-stable enterotoxin receptor: GUCY2C (111142267); guanylate cyclase 2D/E: 111159348, 111161167; guanylate cyclase 2F: 111160977; atrial natriuretic peptide receptor 1: 111138909; atrial natriuretic peptide receptor 2: 111146108.
  3',5'-Cyclic GMP <=> GMP. 3',5'-Cyclic GMP + H2O <=> GMP (R01234, EC 3.1.4.17, 3.1.4.35). Catalysed by rod cGMP-specific 3',5'-cyclic phosphodiesterase subunit alpha: 111140965; cGMP-inhibited 3',5'-cyclic phosphodiesterase B: PDE3B (111159494); dual 3',5'-cyclic-AMP and -GMP phosphodiesterase 11: 111142610; calcium/calmodulin-dependent 3',5'-cyclic nucleotide phosphodiesterase: PDE1A (111143001), PDE1C (111147299), PDE1B (111157862); rod cGMP-specific 3',5'-cyclic phosphodiesterase subunit beta: 111149075; cone cGMP-specific 3',5'-cyclic phosphodiesterase subunit alpha': 111144918; retinal rod rhodopsin-sensitive cGMP 3',5'-cyclic phosphodiesterase subunit delta: 111143562; retinal rod rhodopsin-sensitive cGMP 3',5'-cyclic phosphodiesterase subunit gamma: PDE6G (111160255); retinal cone rhodopsin-sensitive cGMP 3',5'-cyclic phosphodiesterase subunit gamma: 111142046; high affinity cGMP-specific 3',5'-cyclic phosphodiesterase 9: 111155736; cGMP-specific 3',5'-cyclic phosphodiesterase: 111153963; cGMP-dependent 3',5'-cyclic phosphodiesterase: 111159411; cAMP and cAMP-inhibited cGMP 3',5'-cyclic phosphodiesterase 10: 111158707; cGMP-inhibited 3',5'-cyclic phosphodiesterase A: PDE3A (111142110).
  Guanine <=> GMP. GMP + Diphosphate <=> Guanine + 5-Phospho-alpha-D-ribose 1-diphosphate (R01229, EC 2.4.2.8). Catalysed by hypoxanthine phosphoribosyltransferase: 111162128.
  Xanthine <=> Xanthosine 5'-phosphate. Xanthosine 5'-phosphate + Diphosphate <=> Xanthine + 5-Phospho-alpha-D-ribose 1-diphosphate (R02142, EC 2.4.2.8). Catalysed by hypoxanthine phosphoribosyltransferase: 111162128.
  Xanthosine 5'-phosphate <=> Xanthosine. Xanthosine 5'-phosphate + H2O <=> Xanthosine + Orthophosphate (R02719, EC 3.1.3.5). Catalysed by 5'-nucleotidase: 111139273, 111143569, 111144716, 111154161, 111160332; 5'-nucleotidase: 111147462.
  Xanthosine <=> Xanthine. Xanthosine + Orthophosphate <=> Xanthine + alpha-D-Ribose 1-phosphate (R02297, EC 2.4.2.1). Catalysed by purine-nucleoside phosphorylase: PNP.
  1-Methylxanthine <=> 1,7-Dimethylxanthine. 1,7-Dimethylxanthine <=> 1-Methylxanthine (R07943, EC 1.14.14.1). Catalysed by cytochrome P450 family 1 subfamily A2: 111153221.
  1,7-Dimethylxanthine <=> 5-Acetylamino-6-formylamino-3-methyluracil (R07940, EC 2.3.1.5). Catalysed by arylamine N-acetyltransferase: 111156822.
  1,7-Dimethylxanthine <=> 1,7-Dimethyluric acid (R07945, EC 1.14.14.1). Catalysed by cytochrome P450 family 1 subfamily A2: 111153221.
  1,7-Dimethylxanthine <=> 1,7-Dimethyluric acid. 1,7-Dimethylxanthine + Oxygen + H2O <=> 1,7-Dimethyluric acid + Hydrogen peroxide (R07977, EC 1.17.3.2). Catalysed by xanthine dehydrogenase/oxidase: 111154104.
  dGTP <=> dGMP. dGTP + H2O <=> dGMP + Diphosphate (R01855, EC 3.6.1.-). Catalysed by XTP/dITP diphosphohydrolase: 111141752.
  Deoxyguanosine <=> dGMP. ATP + Deoxyguanosine <=> ADP + dGMP (R01967, EC 2.7.1.113). Catalysed by deoxycitidine/deoxyadenosine/deoxyguanosine kinase: 111149150; deoxyguanosine kinase: 111148172.
  Deoxyguanosine <=> dGMP. dGMP + H2O <=> Deoxyguanosine + Orthophosphate (R01968, EC 3.1.3.5, 3.1.3.89). Catalysed by 5'-nucleotidase: 111139273, 111143569, 111144716, 111154161, 111160332; 5'-deoxynucleotidase: HDDC2 (111147645); 5'-nucleotidase: 111147462.
  Deoxyguanosine <=> Guanine. Deoxyguanosine + Orthophosphate <=> Guanine + 2-Deoxy-D-ribose 1-phosphate (R01969, EC 2.4.2.1). Catalysed by purine-nucleoside phosphorylase: PNP.
  Dihydrofolate <=> Folate. Dihydrofolate + NAD+ <=> Folate + NADH + H+ (R02235, EC 1.5.1.3). Catalysed by dihydrofolate reductase: 111148259.
  Folate <=> Tetrahydrofolate. Tetrahydrofolate + 2 NAD+ <=> Folate + 2 NADH + 2 H+ (R00937, EC 1.5.1.3). Catalysed by dihydrofolate reductase: 111148259.
  Tetrahydrofolate <=> 10-Formyltetrahydrofolate. 10-Formyltetrahydrofolate + NADP+ + H2O <=> Tetrahydrofolate + CO2 + NADPH + H+ (R00941, EC 1.5.1.6). Catalysed by formyltetrahydrofolate dehydrogenase: 111142084, 111159051.
  5,10-Methylenetetrahydrofolate <=> 5-Methyltetrahydrofolate. 5-Methyltetrahydrofolate + NADP+ <=> 5,10-Methylenetetrahydrofolate + NADPH + H+ (R01224, EC 1.5.1.53). Catalysed by methylenetetrahydrofolate reductase (NADPH): MTHFR (111154700).
  Tetrahydrofolate <=> Folinic acid. Folinic acid + L-Glutamate <=> Tetrahydrofolate + N-Formyl-L-glutamate (R03189, EC 2.1.2.5). Catalysed by glutamate formiminotransferase / formiminotetrahydrofolate cyclodeaminase: 111155802.
  Folinic acid <=> 5,10-Methenyltetrahydrofolate. ATP + Folinic acid + H+ <=> ADP + Orthophosphate + 5,10-Methenyltetrahydrofolate (R02301, EC 6.3.3.2). Catalysed by 5-formyltetrahydrofolate cyclo-ligase: 111152567.
  5,10-Methenyltetrahydrofolate <=> 5-Formiminotetrahydrofolate. 5-Formiminotetrahydrofolate + H+ <=> 5,10-Methenyltetrahydrofolate + Ammonia (R02302, EC 4.3.1.4). Catalysed by glutamate formiminotransferase / formiminotetrahydrofolate cyclodeaminase: 111155802.
  Tetrahydrofolate <=> 10-Formyltetrahydrofolate. L-Methionyl-tRNA + 10-Formyltetrahydrofolate <=> Tetrahydrofolate + N-Formylmethionyl-tRNA (R03940, EC 2.1.2.9). Catalysed by methionyl-tRNA formyltransferase: 111153333.
  Tetrahydrofolate <=> 5,10-Methenyltetrahydrofolate. 5'-Phosphoribosylglycinamide + 5,10-Methenyltetrahydrofolate + H2O <=> 5'-Phosphoribosyl-N-formylglycinamide + Tetrahydrofolate (R04326, EC 2.1.2.2). Catalysed by phosphoribosylamine--glycine ligase / phosphoribosylglycinamide formyltransferase / phosphoribosylformylglycinamidine cyclo-ligase: 111155699.
  Folate <=> Tetrahydrofolate. Tetrahydrofolate + 2 NADP+ <=> Folate + 2 NADPH + 2 H+ (R00940, EC 1.5.1.3). Catalysed by dihydrofolate reductase: 111148259.
  Dihydrofolate <=> Folate. Dihydrofolate + NADP+ <=> Folate + NADPH + H+ (R02236, EC 1.5.1.3). Catalysed by dihydrofolate reductase: 111148259.
  L-Methionine <=> 4-Methylthio-2-oxobutanoic acid. L-Methionine + H2O + Oxygen <=> 4-Methylthio-2-oxobutanoic acid + Ammonia + Hydrogen peroxide (R00648, EC 1.4.3.2). Catalysed by L-amino-acid oxidase: 111142798, 111160542.
  Methanethiol <=> Hydrogen sulfide. Methanethiol + Oxygen + H2O <=> Hydrogen sulfide + Formaldehyde + Hydrogen peroxide (R01851, EC 1.8.3.4). Catalysed by methanethiol oxidase: 111162036.
  Thiosulfate <=> Sulfite. Thiosulfate + Cyanide ion <=> Sulfite + Thiocyanate (R01931, EC 2.8.1.1). Catalysed by thiosulfate/3-mercaptopyruvate sulfurtransferase: 111157571, 111157641.
  ADP <=> AMP. ADP + H2O <=> AMP + Orthophosphate (R00122, EC 3.6.1.5). Catalysed by apyrase: 111145332, 111146334, 111159131.
  AMP <=> Adenosine. ATP + Adenosine <=> ADP + AMP (R00185, EC 2.7.1.20). Catalysed by adenosine kinase: 111144874.
  Adenosine <=> Adenine. Adenosine + Orthophosphate <=> Adenine + alpha-D-Ribose 1-phosphate (R01561, EC 2.4.2.1). Catalysed by purine-nucleoside phosphorylase: PNP; purine-nucleoside/S-methyl-5'-thioadenosine phosphorylase / adenosine deaminase: LACC1.
  AMP <=> Adenine. AMP + Diphosphate <=> Adenine + 5-Phospho-alpha-D-ribose 1-diphosphate (R00190, EC 2.4.2.7). Catalysed by adenine phosphoribosyltransferase: 111152805.
  P1,P4-Bis(5'-adenosyl)tetraphosphate <=> ATP. P1,P4-Bis(5'-adenosyl)tetraphosphate + H2O <=> ATP + AMP (R00184, EC 3.6.1.17). Catalysed by bis(5'-nucleosidyl)-tetraphosphatase: 111146086.
  ATP <=> AMP. ATP + H2O <=> AMP + Diphosphate (R00087, EC 3.6.1.9). Catalysed by ectonucleotide pyrophosphatase/phosphodiesterase family member 1/3: 111147510, 111147804.
  ATP <=> 3',5'-Cyclic AMP. ATP <=> 3',5'-Cyclic AMP + Diphosphate (R00089, EC 4.6.1.1). Catalysed by adenylate cyclase 1: 111157054; adenylate cyclase 2: 111153427; adenylate cyclase 3: ADCY3; adenylate cyclase 4: 111162403; adenylate cyclase 5: 111155044; adenylate cyclase 6: 111157825; adenylate cyclase 7: 111157326; adenylate cyclase 8: 111146667; adenylate cyclase 9: 111156133; adenylate cyclase 10: 111147511, ADCY10.
  3',5'-Cyclic AMP <=> AMP. 3',5'-Cyclic AMP + H2O <=> AMP (R00191, EC 3.1.4.17, 3.1.4.53). Catalysed by cAMP-specific phosphodiesterase 4: PDE4B (111143034), PDE4C (111143791), PDE4D (111156885), PDE4A (111162526); cGMP-inhibited 3',5'-cyclic phosphodiesterase B: PDE3B; dual 3',5'-cyclic-AMP and -GMP phosphodiesterase 11: 111142610; calcium/calmodulin-dependent 3',5'-cyclic nucleotide phosphodiesterase: PDE1A, PDE1C, PDE1B; cGMP-dependent 3',5'-cyclic phosphodiesterase: 111159411; high affinity cAMP-specific 3',5'-cyclic phosphodiesterase 7: PDE7B (111147667), PDE7A (111155366); high affinity cAMP-specific and IBMX-insensitive 3',5'-cyclic phosphodiesterase 8: 111148266, 111152625; cAMP and cAMP-inhibited cGMP 3',5'-cyclic phosphodiesterase 10: 111158707; cGMP-inhibited 3',5'-cyclic phosphodiesterase A: PDE3A.
  dATP <=> dADP. dATP + Pyruvate <=> dADP + Phosphoenolpyruvate (R01138, EC 2.7.1.40). Catalysed by pyruvate kinase: 111153359; pyruvate kinase isozymes R/L: 111138942.
